AGORA2 Dorea formicigenerans ATCC 27755: Glutamate metabolism
Organism: Dorea formicigenerans ATCC 27755
5 reactions and 9 genes.

- D-Glutamate <-> L-glutamate in the cytosol. glutamate racemase (EC 5.1.1.3), encoded by 411461.4.240.peg.
- ATP + L-glutamate + Ammonium -> ADP + L-glutamine + H+ + phosphate in the cytosol. Glutamine Synthetase (EC 6.3.1.2), encoded by 411461.4.1007_19.peg or 411461.4.229_18.peg.
- 2 L-glutamate + NADP+ <-> 2-Oxoglutarate + L-glutamine + H+ + NADPH in the cytosol. L-Glutamate:NADP+ oxidoreductase (transaminating) (EC 1.4.1.13), encoded by g.1356.peg.2267 and g.1356.peg.2753.
- 2-Oxoglutarate + L-glutamine + H+ + NADH -> 2 L-glutamate + NAD+ in the cytosol. glutamate synthase (NADH2) (EC 1.4.1.13), encoded by 411461.4.2825_1.peg or 411461.4.2826_2.peg.
- 2-Oxoglutarate + L-glutamine + H+ + NADPH -> 2 L-glutamate + NADP+ in the cytosol. glutamate synthase (NADPH) (EC 1.4.1.13), encoded by 411461.4.peg.2825 or 411461.4.peg.2826.

Genes: 411461.4.1007_19.peg, 411461.4.229_18.peg, g.1356.peg.2267, g.1356.peg.2753, 411461.4.240.peg, 411461.4.2825_1.peg, 411461.4.2826_2.peg, 411461.4.peg.2825, 411461.4.peg.2826